Pentose phosphate pathway in Ligilactobacillus salivarius
Subsystem of Lactobacillus salivarius strain KLF007 (Tjmoutinho/Lactobacillus), a genome-scale metabolic model of Ligilactobacillus salivarius. It holds 13 reactions and 16 genes.
The model file names no subsystems; reactions are grouped by the subsystem or pathway that their identifiers have in BiGG, VMH, KEGG or MetaCyc, so a group may be only a fragment of its pathway.

1. ATP:D-ribose 5-phosphotransferase, EC 2.7.1.15
   ATP + D-Ribose <-> ADP + H+ + ribose-5-phosphate  (cytosol)
   Genes: 1624__SBML_DOT[SBML_DOT__peg_._701

2. ATP:D-ribose-5-phosphate diphosphotransferase, EC 2.7.6.1
   ATP + ribose-5-phosphate <-> AMP + H+ + PRPP  (cytosol)
   Genes: 1624__SBML_DOT[SBML_DOT__peg_._154 or 1624__SBML_DOT[SBML_DOT__peg_._264

3. Sedoheptulose-7-phosphate:D-glyceraldehyde-3-phosphate glycolaldehyde transferase, EC 2.2.1.1
   Glyceraldehyde3-phosphate + Sedoheptulose7-phosphate <-> ribose-5-phosphate + D-Xylulose5-phosphate  (cytosol)
   Genes: 1624__SBML_DOT[SBML_DOT__peg_._2254

4. D-Ribose 1,5-phosphomutase, EC 5.4.2.2, 5.4.2.7
   Ribose 1-phosphate <-> ribose-5-phosphate  (cytosol)
   Genes: 1624__SBML_DOT[SBML_DOT__peg_._53

5. D-Ribulose-5-phosphate 3-epimerase, EC 5.1.3.1
   D-Ribulose5-phosphate <-> D-Xylulose5-phosphate  (cytosol)
   Genes: 1624__SBML_DOT[SBML_DOT__peg_._599 or 1624__SBML_DOT[SBML_DOT__peg_._761

6. D-Xylulose 5-phosphate D-glyceraldehyde-3-phosphate-lyase (adding phosphate; acetyl-phosphate-forming), EC 4.1.2.22, 4.1.2.9
   Phosphate + D-Xylulose5-phosphate -> H2O + Glyceraldehyde3-phosphate + Acetylphosphate  (cytosol)
   Genes: 1624__SBML_DOT[SBML_DOT__peg_._1535 or 1624__SBML_DOT[SBML_DOT__peg_._2097

7. sedoheptulose-7-phosphate:D-glyceraldehyde-3-phosphate glyceronetransferase, EC 2.2.1.2
   Glyceraldehyde3-phosphate + Sedoheptulose7-phosphate <-> D-fructose-6-phosphate + D-Erythrose4-phosphate  (cytosol)
   Genes: 1624__SBML_DOT[SBML_DOT__peg_._2194 or 1624__SBML_DOT[SBML_DOT__peg_._2255

8. ATP:2-dehydro-3-deoxy-D-gluconate 6-phosphotransferase, EC 2.7.1.178, 2.7.1.45
   ATP + 2-keto-3-deoxygluconate <-> ADP + H+ + 2-Keto-3-deoxy-6-phosphogluconate  (cytosol)
   Genes: 1624__SBML_DOT[SBML_DOT__peg_._775

9. ATP:(R)-glycerate 2-phosphotransferase, EC 2.7.1.-, 2.7.1.165, 2.7.1.31
   ATP + Glycerate <-> ADP + H+ + 2-Phospho-D-glycerate  (cytosol)
   Genes: 1624__SBML_DOT[SBML_DOT__peg_._669

10. Deoxyribokinase, EC 2.7.1.15
   ADP + H+ + deoxyribose-5-phosphate <-> ATP + Thyminose  (cytosol)
   Genes: 1624__SBML_DOT[SBML_DOT__peg_._701

11. beta-D-Glucose-6-phosphate:NADP+ 1-oxoreductase, EC 1.1.1.49
   NADP + beta-D-Glucose 6-phosphate <-> NADPH + H+ + 6-phospho-D-glucono-1-5-lactone  (cytosol)
   Genes: 1624__SBML_DOT[SBML_DOT__peg_._896

12. 6-Phospho-D-glucono-1,5-lactone lactonohydrolase, EC 3.1.1.31
   H2O + 6-phospho-D-glucono-1-5-lactone -> H+ + 6-Phospho-D-gluconate  (cytosol)
   Genes: 1624__SBML_DOT[SBML_DOT__peg_._939

13. 6-Phospho-D-gluconate:NADP+ 2-oxidoreductase (decarboxylating), EC 1.1.1.351, 1.1.1.44
   NADP + 6-Phospho-D-gluconate -> NADPH + CO2 + D-Ribulose5-phosphate  (cytosol)
   Genes: 1624__SBML_DOT[SBML_DOT__peg_._1428

Genes: 1624__SBML_DOT[SBML_DOT__peg_._701, 1624__SBML_DOT[SBML_DOT__peg_._775, 1624__SBML_DOT[SBML_DOT__peg_._599, 1624__SBML_DOT[SBML_DOT__peg_._761, 1624__SBML_DOT[SBML_DOT__peg_._669, 1624__SBML_DOT[SBML_DOT__peg_._939, 1624__SBML_DOT[SBML_DOT__peg_._2194, 1624__SBML_DOT[SBML_DOT__peg_._2255, 1624__SBML_DOT[SBML_DOT__peg_._154, 1624__SBML_DOT[SBML_DOT__peg_._264, 1624__SBML_DOT[SBML_DOT__peg_._1428, 1624__SBML_DOT[SBML_DOT__peg_._1535, 1624__SBML_DOT[SBML_DOT__peg_._2097, 1624__SBML_DOT[SBML_DOT__peg_._2254, 1624__SBML_DOT[SBML_DOT__peg_._896, 1624__SBML_DOT[SBML_DOT__peg_._53